De Novo Triacylglycerol Biosynthesis TG(20:1(11Z)/15:0/20:5(5Z,8Z,11Z,14Z,17Z)) (PW173244)

Organism: Rattus norvegicus
Category: Metabolic
Propagated by homology from PW023470

Description:
A triglyceride (TG, triacylglycerol, TAG, or triacylglyceride) is an ester derived from glycerol and three fatty acids. Triglycerides are the main constituents of body fat in humans and other animals, as well as vegetable fat. They are also present in the blood to enable the bidirectional transference of adipose fat and blood glucose from the liver, and are a major component of human skin oils. (Wikipedia) De novo biosynthesis of triglycerides is also known as the phosphatidic acid pathway, and it is mainly associated with the liver and adipose tissue. All membrane-localized enzymes are coloured dark green in the image. First, dihydroxyacetone phosphate (or glycerone phosphate) from glycolysis is used by the cytosolic enzyme glycerol-3-phosphate dehydrogenase [NAD(+)] to synthesize sn-glycerol 3-phosphate. Second, the mitochondrial outer membrane enzyme glycerol-3-phosphate acyltransferase esterifies an acyl-group to the sn-1 position of sn-glycerol 3-phosphate to form 1-acyl-sn-glycerol 3-phosphate (lysophosphatidic acid or LPA). The next three steps are localized to the endoplasmic reticulum membrane. The enzyme 1-acyl-sn-glycerol-3-phosphate acyltransferase converts LPA into phosphatidic acid (1,2-diacyl-sn-glycerol 3-phosphate) by esterifying an acyl-group to the sn-2 position of the glycerol backbone. Next, magnesium-dependent phosphatidate phosphatase catalyzes the conversion of phosphatidic acid into diacylglycerol. Last, the enzyme diacylglycerol O-acyltransferase synthesizes triacylglycerol from diacylglycerol and a fatty acyl-CoA.

Reactions among these elements:
1. Dihydroxyacetone phosphate + NADH => Glycerol 3-phosphate + NAD; catalyst: Glycerol-3-phosphate dehydrogenase [NAD(+)], cytoplasmic
2. Gondoyl-CoA + Glycerol 3-phosphate => Coenzyme A + LysoPA(20:1(11Z)/0:0); catalyst: Glycerol-3-phosphate acyltransferase (Gpat2)
3. LysoPA(20:1(11Z)/0:0) + Pentadecanoyl-CoA => Coenzyme A + PA(20:1(11Z)/15:0); catalyst: 1-Acyl-sn-glycerol-3-phosphate acyltransferase
4. PA(20:1(11Z)/15:0) + Water => DG(20:1(11Z)/15:0/0:0) + Phosphate; catalyst: Phosphatidate phosphatase
5. DG(20:1(11Z)/15:0/0:0) + Eicosapentaenoyl-CoA => TG(20:1(11Z)/15:0/20:5(5Z,8Z,11Z,14Z,17Z)) + Coenzyme A; catalyst: Diacylglycerol O-acyltransferase

Proteins:
Glycerol-3-phosphate dehydrogenase [NAD(+)], cytoplasmic (Gpd1, Q5I0F4)

Metabolites:
Coenzyme A; DG(20:1(11Z)/15:0/0:0); Dihydroxyacetone phosphate; Eicosapentaenoyl-CoA; Glycerol 3-phosphate; Gondoyl-CoA; Hydrogen Ion; LysoPA(20:1(11Z)/0:0); NAD; NADH; PA(20:1(11Z)/15:0); Pentadecanoyl-CoA; Phosphate; TG(20:1(11Z)/15:0/20:5(5Z,8Z,11Z,14Z,17Z)); Water